One subsystem of GCF_902374605.1 (pascalaldo/bigg_models_data), a genome-scale metabolic model of an organism or community that the file does not name: 5 reactions.
The model file names no subsystems; reactions are grouped by the subsystem or pathway that their identifiers have in BiGG, VMH, KEGG or MetaCyc, so a group may be only a fragment of its pathway.

- 2,3-Dihydroxybenzoate [cytosol] + H+ [cytosol] => 2,3-dihydroxybenzoate [extracellular space]. DH23t, no gene assigned.
Boundary reactions, cytosol, both ways: Biotin.
Boundary reactions, extracellular space, leaves the system: Hydroxylamine.
Boundary reactions, extracellular space, both ways: Thiamin; Trimethylamine.

Subsystem: Transport of unknown mechanism